Cardiolipin Biosynthesis CL(i-13:0/16:0/a-21:0/i-22:0) (SMP0235538)

Organism: Homo sapiens
Category: Metabolite Pathway / Metabolic

Summary
Cardiolipin (CL) is an important component of the inner mitochondrial membrane where it constitutes about 20% of the total lipid composition. It is essential for the optimal function of numerous enzymes that are involved in mitochondrial energy metabolism (Wikipedia). Cardiolipin biosynthesis occurs mainly in the mitochondria, but there also exists an alternative synthesis route for CDP-diacylglycerol that takes place in the endoplasmic reticulum. This second route may supplement this pathway. All membrane-localized enzymes are coloured dark green in the image. First, dihydroxyacetone phosphate (or glycerone phosphate) from glycolysis is used by the cytosolic enzyme glycerol-3-phosphate dehydrogenase [NAD(+)] to synthesize sn-glycerol 3-phosphate. Second, the mitochondrial outer membrane enzyme glycerol-3-phosphate acyltransferase esterifies an acyl-group to the sn-1 position of sn-glycerol 3-phosphate to form 1-acyl-sn-glycerol 3-phosphate (lysophosphatidic acid or LPA). Third, the enzyme 1-acyl-sn-glycerol-3-phosphate acyltransferase converts LPA into phosphatidic acid (PA or 1,2-diacyl-sn-glycerol 3-phosphate) by esterifying an acyl-group to the sn-2 position of the glycerol backbone. PA is then transferred to the inner mitochondrial membrane to continue cardiolipin synthesis. Fourth, magnesium-dependent phosphatidate cytidylyltransferase catalyzes the conversion of PA into CDP-diacylglycerol. Fifth, CDP-diacylglycerol--glycerol-3-phosphate 3-phosphatidyltransferase synthesizes phosphatidylglycerophosphate (PGP). Sixth, phosphatidylglycerophosphatase and protein-tyrosine phosphatase dephosphorylates PGP to form phosphatidylglycerol (PG). Last, cardiolipin synthase catalyzes the synthesis of cardiolipin by transferring a phosphatidyl group from a second CDP-diacylglycerol to PG. It requires a divalent metal cation cofactor.

Proteins
Glycerol-3-phosphate dehydrogenase [NAD(+)], cytoplasmic (GPD1, P21695); 1-Acyl-sn-glycerol-3-phosphate acyltransferase epsilon (AGPAT5, Q9NUQ2); Phosphatidate cytidylyltransferase 2 (CDS2, O95674); CDP-diacylglycerol--glycerol-3-phosphate 3-phosphatidyltransferase, mitochondrial (PGS1, Q32NB8); Phosphatidylglycerophosphatase and protein-tyrosine phosphatase 1 (PTPMT1, Q8WUK0); Cardiolipin synthase (CRLS1, Q9UJA2); Glycerol-3-phosphate acyltransferase

Genes in the diagram
GPAM

Metabolites
CDP-DG(a-21:0/i-22:0); Coenzyme A; Cytidine monophosphate; Cytidine triphosphate; Dihydroxyacetone phosphate; Glycerol 3-phosphate; Hydrogen Ion; Isotridecanoyl-CoA; LysoPA(i-13:0/0:0); NAD; NADH; PG(16:0/16:0); Phosphate; Pyrophosphate; Water

Reactions among these elements
1. Dihydroxyacetone phosphate + NADH => Glycerol 3-phosphate + NAD; catalysed by Glycerol-3-phosphate dehydrogenase [NAD(+)], cytoplasmic (GPD1)
2. Isotridecanoyl-CoA + Glycerol 3-phosphate => Coenzyme A + LysoPA(i-13:0/0:0); catalysed by Glycerol-3-phosphate acyltransferase (GPAM)

References
PMID 16678169, PMID 21173190, PMID 22409430, PMID 16460752, PMID 24549054, PMID 7772607, PMID 14702039, PMID 17974005